One subsystem of AGORA2 Escherichia coli TW10246, a genome-scale metabolic model of Escherichia coli TW10246, version 2.01: 3 reactions and 1 gene.

1. Myo-Inositol 1-Phosphatase, EC 3.1.3.25
   H2O + 1D-myo-inositol 1-phosphate(2-) => myo-inositol + phosphate  (cytosol)
   Genes: ECTW10246_RS07770

2. Myo-Inositol 3-Phosphatase, EC 3.1.3.25
   H2O + 1D-myo-inositol 3-phosphate(2-) => myo-inositol + phosphate  (cytosol)
   Genes: ECTW10246_RS07770

3. Myo-Inositol 4-Phosphatase, EC 3.1.3.25
   H2O + 1D-myo-inositol 4-phosphate(2-) => myo-inositol + phosphate  (cytosol)
   Genes: ECTW10246_RS07770

Subsystem: Inositol phosphate metabolism